S-adenosyl-L-methionine cycle II in an organism or community that the file does not name
Subsystem of BL7 (wtscott31/megasphaera-mjr8396c-gem), a genome-scale metabolic model of an organism or community that the file does not name. It holds 6 reactions and 3 genes.

1. S-Adenosyl-L-homocysteine hydrolase, EC 3.13.2.1
   H2O + S-Adenosyl-homocysteine <-> Adenosine + Homocysteine  (cytosol)
   Genes: APHX01000023_1_30

2. 5-Methyltetrahydropteroyltri-L-glutamate:L-homocysteine S-methyltransferase, EC 2.1.1.14
   Homocysteine + 5-Methyltetrahydropteroyltri-L-glutamate -> L-Methionine + Tetrahydropteroyltri-L-glutamate  (cytosol)

3. ATP:L-methionine S-adenosyltransferase, EC 2.5.1.6
   H2O + ATP + L-Methionine -> PPi + Phosphate + H+ + S-Adenosyl-L-methionine  (cytosol)
   Genes: APHX01000040_1_19

4. 5-methyltetrahydropteroyltri-L-glutamate:L-selenohomocysteine Se-methyltransferase, EC 2.1.1.13
   5-Methyltetrahydropteroyltri-L-glutamate + Selenohomocysteine <-> Tetrahydropteroyltri-L-glutamate + Selenomethionine  (cytosol)
   Genes: APHX01000021_1_33

5. ATP:L-selenomethione S-adenosyltransferase, EC 2.5.1.6
   H2O + ATP + Selenomethionine -> PPi + Phosphate + H+ + Se-Adenosylselenomethionine  (cytosol)
   Genes: APHX01000040_1_19

6. Se-Adenosylselenohomocysteine hydrolase, EC 3.13.2.1
   H2O + Se-Adenosylselenohomocysteine <-> Adenosine + Selenohomocysteine  (cytosol)
   Genes: APHX01000023_1_30